Glyoxylate Metabolism in an organism or community that the file does not name
Subsystem of SRR9205562.asm1 (Gibbons-Lab/2021_microbiome_course_data), a genome-scale metabolic model of an organism or community that the file does not name. It holds 5 reactions and 3 genes.
The model file names no subsystems; reactions are grouped by the subsystem or pathway that their identifiers have in BiGG, VMH, KEGG or MetaCyc, so a group may be only a fragment of its pathway.

1. Dehydroglycine Hydratase (DHGLYH)
   Dehydroglycine + H2O + H+ => Glyoxylate + Ammonium  (cytosol)
   Genes: none (spontaneous)

2. Glyoxalate carboligase (GLXCL), EC 4.1.1.47
   2 Glyoxylate + H+ => 2-Hydroxy-3-oxopropanoate + CO2  (cytosol)
   Genes: k141_105_13
   Rhea 10136, 10137; KEGG R00013; MetaNetX MNXR100303

3. Glycolate dehydrogenase (NAD) (GLYCLTDx), EC 1.1.1.26, 1.1.1.29, 1.1.1.79
   Glyoxylate + H+ + NADH => Glycolate + NAD+  (cytosol)
   Genes: k141_110_334
   Rhea 18229, 18230; KEGG R00717; MetaNetX MNXR100331

4. Glycolate dehydrogenase (NADP) (GLYCLTDy), EC 1.1.1.79
   Glyoxylate + H+ + NADPH => Glycolate + NADP+  (cytosol)
   Genes: k141_110_334
   Rhea 10992, 10993; KEGG R00465; MetaNetX MNXR100332

5. Glycerate kinase (GLYCK), EC 2.7.1.31
   ATP + (R)-Glycerate => 3-Phospho-D-glycerate + ADP + H+  (cytosol)
   Genes: k141_34_6
   Rhea 23516, 23517; KEGG R01514; MetaNetX MNXR100328